Dielma_fastidiosa_AF31 (FreilichLab/Supplementary_methanogenesis): Naphthalene degradation
Organism: Dielma fastidiosa
7 reactions and 6 genes.
The model file names no subsystems; reactions are grouped by the subsystem or pathway that their identifiers have in BiGG, VMH, KEGG or MetaCyc, so a group may be only a fragment of its pathway.

1. rxn04723 (rxn04723_c0), EC 1.2.1.-
   H2O + NAD + 3-Methylsalicylaldehyde <-> 2 H+ + 3-Methylsalicylate + NADH  (cytosol_0)
   Genes: fig_6666666_901742_peg_1981

2. 1 hydroxymethylnaphthalene NAD plus oxidoreductase (rxn04726_c0), EC 1.1.1.1
   NAD + 1-Naphthalenemethanol <-> H+ + 1-Naphthaldehyde + NADH  (cytosol_0)
   Genes: fig_6666666_901742_peg_2527 or fig_6666666_901742_peg_1521 or fig_6666666_901742_peg_1830 or fig_6666666_901742_peg_2420 or fig_6666666_901742_peg_959

3. rxn04727 (rxn04727_c0), EC 1.2.1.-
   H2O + 1-Naphthaldehyde + NAD <-> 1-Naphthoic acid + 2 H+ + NADH  (cytosol_0)
   Genes: fig_6666666_901742_peg_1981

4. salicylaldehyde:NAD+ oxidoreductase (rxn02107_c0), EC 1.2.1.-, 1.2.1.65
   H2O + Salicylaldehyde + NAD <-> 2 H+ + SALC + NADH  (cytosol_0)
   Genes: fig_6666666_901742_peg_1981

5. 2 naphthylmethanol NAD plus oxidoreductase (rxn04736_c0), EC 1.1.1.1
   NAD + (2-Naphthyl)methanol <-> H+ + NADH + 2-Naphthaldehyde  (cytosol_0)
   Genes: fig_6666666_901742_peg_2527 or fig_6666666_901742_peg_1521 or fig_6666666_901742_peg_1830 or fig_6666666_901742_peg_2420 or fig_6666666_901742_peg_959

6. rxn04737 (rxn04737_c0), EC 1.2.1.-
   H2O + 2-Naphthaldehyde + NAD <-> 2 H+ + NADH + 2-Naphthoic acid  (cytosol_0)
   Genes: fig_6666666_901742_peg_1981

7. rxn04744 (rxn04744_c0), EC 1.2.1.-
   4-Hydroxymethylsalicylaldehyde + H2O + NAD <-> 2 H+ + NADH + 4-Hydroxymethylsalicylate  (cytosol_0)
   Genes: fig_6666666_901742_peg_1981